Mergem of draft translated to metanetx (mergem v1.1.0) (natJimenez/eukaryo_methods): D-myo-inositol (1,4,5,6)-tetrakisphosphate biosynthesis
Organism: an organism or community that the file does not name
3 reactions and 2 genes.
The model file names no subsystems; reactions are grouped by the subsystem or pathway that their identifiers have in BiGG, VMH, KEGG or MetaCyc, so a group may be only a fragment of its pathway.

reaction | equation | compartment | EC | gene rule | PMID
MNXR188401: inositol 1,3,4-triphosphate 6 kinase | D-myo-inositol (1,3,4)-trisphosphate + ATP → H+ + D-myo-inositol (1,3,4,6)-tetrakisphosphate + ADP | cytosol | - | gp_EGW__ONE____THREE____THREE____NINE____THREE______FOUR____SIX______ONE__ | -
MNXR100888: inositol 1,3,4,6-tetrakisphosphate 5-kinase | ATP + D-myo-inositol (1,3,4,6)-tetrakisphosphate → H+ + D-myo-inositol 1,3,4,5,6-pentakisphosphate + ADP | cytosol | - | gp_EGV__NINE____TWO____TWO____FOUR____NINE______FOUR____SIX______ONE__ | -
MNXR190666: myo-inositol (1,4,5,6)-tetrakisphosphate 3-phosphatase | D-myo-inositol (1,4,5,6)-tetrakisphosphate + ATP → H+ + D-myo-inositol 1,3,4,5,6-pentakisphosphate + ADP | cytosol | - | gp_EGV__NINE____TWO____TWO____FOUR____NINE______FOUR____SIX______ONE__ | -